Glycine, serine, alanine, and threonine metabolism in Salmonella enterica subsp enterica serovar Enteritidis str 639672 46
Subsystem of AGORA2 Salmonella enterica subsp enterica serovar Enteritidis str 639672 46, a genome-scale metabolic model of Salmonella enterica subsp enterica serovar Enteritidis str 639672 46, version 2.01. It holds 18 reactions and 24 genes.

1. aspartate kinase, irreversible (ASPKi)
   L-aspartate + ATP => 4-Phospho-L-aspartate + ADP  (cytosol)
   Genes: 910418.3.1013.peg or 910418.3.479.peg or 910418.3.652.peg

2. aspartate-semialdehyde dehydrogenase (ASAD), EC 1.2.1.11
   L-Aspartate 4-semialdehyde + NADP+ + phosphate <=> 4-Phospho-L-aspartate + H+ + NADPH  (cytosol)
   Genes: 910418.3.3081_2.peg

3. Choline sulfate sulfohydrolase (CHOLSH), EC 3.1.6.6
   Choline sulfate + H2O => Choline + H+ + sulfate  (cytosol)
   Genes: SEEE7246_RS33790

4. homoserine dehydrogenase (NADH) (HSDx), EC 1.1.1.3
   L-homoserine + NAD+ <=> L-Aspartate 4-semialdehyde + H+ + NADH  (cytosol)
   Genes: 910418.3.479_1.peg or 910418.3.652_1.peg

5. homoserine dehydrogenase (NADPH) (HSDy), EC 1.1.1.3
   L-homoserine + NADP+ <=> L-Aspartate 4-semialdehyde + H+ + NADPH  (cytosol)
   Genes: 910418.3.479.peg or 910418.3.652.peg

6. homoserine kinase (HSK), EC 2.7.1.39
   ATP + L-homoserine => ADP + H+ + O-phosphonato-L-homoserine(2-)  (cytosol)
   Genes: 910418.3.653_6.peg

7. Threonine Synthase (THRS), EC 4.2.3.1
   H2O + O-phosphonato-L-homoserine(2-) => phosphate + L-threonine  (cytosol)
   Genes: 910418.3.654.peg

8. Threonine aldolase (THRAi)
   L-threonine => Acetaldehyde + Glycine  (cytosol)
   Genes: 910418.3.3471.peg

9. glycine-cleavage complex (GCCa), EC 1.4.4.2
   Glycine + H+ + Lipoylprotein => S-Aminomethyldihydrolipoylprotein + CO2  (cytosol)
   Genes: SEEE7246_RS45355

10. glycine cleavage complex (GCCb), EC 2.1.2.10
   S-Aminomethyldihydrolipoylprotein + 5,6,7,8-Tetrahydrofolate => Dihydrolipolprotein + 5,10-Methylenetetrahydrofolate + Ammonium  (cytosol)
   Genes: SEEE7246_RS45345 and SEEE7246_RS45350

11. glycine-cleavage complex (GCCc), EC 1.8.1.4
   Dihydrolipolprotein + NAD+ => H+ + Lipoylprotein + NADH  (cytosol)
   Genes: (SEEE7246_RS45355 and SEEE7246_RS45350) or unknown genes and SEEE7246_RS45350)

12. Glycine Hydroxymethyltransferase, Reversible (GHMT2r), EC 2.1.2.1
   L-serine + 5,6,7,8-Tetrahydrofolate <=> Glycine + H2O + 5,10-Methylenetetrahydrofolate  (cytosol)
   Genes: 910418.3.193.peg or 910418.3.474.peg

13. glycine C-acetyltransferase irreversible (GLYATi)
   Acetyl-CoA + Glycine => L-2-amino-3-oxobutanoic acid + CoA  (cytosol)
   Genes: 910418.3.4000_4.peg

14. L-threonine dehydrogenase (THRD), EC 1.1.1.103
   NAD+ + L-threonine => L-2-amino-3-oxobutanoic acid + H+ + NADH  (cytosol)
   Genes: 910418.3.4001.peg

15. L-Threonine Deaminase (THRD_L), EC 4.3.1.19
   L-threonine => 2-Oxobutanoate + Ammonium  (cytosol)
   Genes: 910418.3.4394_2.peg or 910418.3.97_3.peg

16. Phosphoserine Transaminase (PSERT), EC 2.6.1.52
   3-phosphonatooxypyruvate(3-) + L-glutamate => 2-Oxoglutarate + O-Phospho-L-serine  (cytosol)
   Genes: 910418.3.1308_2.peg

17. Phosphoserine Phosphatase (L-Serine) (PSP_L), EC 3.1.3.3
   H2O + O-Phospho-L-serine => phosphate + L-serine  (cytosol)
   Genes: 910418.3.629_4.peg or 910418.3.630_4.peg or 910418.3.952_4.peg

18. d_Serine deaminase (SERD_D), EC 4.3.1.18
   D-serine => Ammonium + Pyruvate  (cytosol)
   Genes: SEEE7246_RS42190